AGORA2 Salmonella enterica subsp enterica serovar Enteritidis str 642046 4 7: Glutathione metabolism
Organism: Salmonella enterica subsp enterica serovar Enteritidis str 642046 4 7
13 reactions and 24 genes.

1. Alanyl Aminopeptidase (Cys-Gly), EC 3.4.11.1, 3.4.11.2, 3.4.11.23, 3.4.13.-, 3.4.13.18
   L-cysteinylglycine + H2O -> L-cysteine + Glycine  (cytosol)
   Genes: (WP_001018214.1 or SEEE4647_RS30370) or SEEE4647_RS35035 or SEEE4647_RS26185 or SEEE4647_RS45370 or SEEE4647_RS27985 or (WP_000133534.1 or SEEE4647_RS29205) or (SEEE4647_RS34835 or SEEE4647_RS27985)

2. Gamma-Glutamylcysteine Synthetase, EC 6.3.2.2
   ATP + L-cysteine + L-glutamate -> ADP + gamma-L-Glutamyl-L-cysteine + H+ + phosphate  (cytosol)
   Genes: SEEE4647_RS32920 or WP_001196907.1 or WP_000611821.1

3. Glutathione Synthetase, EC 6.3.2.3
   ATP + gamma-L-Glutamyl-L-cysteine + Glycine -> ADP + Reduced glutathione + H+ + phosphate  (cytosol)
   Genes: SEEE4647_RS34300 or WP_000593248.1

4. Glutathione: 15-HPETE oxidoreductase
   15(S)-HPETE(1-) + 2 Reduced glutathione <-> Oxidized glutathione + H2O + (15S)-15-Hydroxy-5,8,11-cis-13-trans-eicosatetraenoate  (cytosol)
   Genes: SEEE4647_RS32695 or WP_001181567.1

5. glutathione disulfide reductase, EC 1.8.1.7
   2 Reduced glutathione + NADP+ <-> Oxidized glutathione + H+ + NADPH  (cytosol)
   Genes: SEEE4647_RS31255

6. Glutathione Peroxidase, EC 1.11.1.9
   2 Reduced glutathione + Hydrogen peroxide -> Oxidized glutathione + 2 H2O  (cytosol)
   Genes: (WP_001181567.1 or SEEE4647_RS32695) or (WP_001181567.1 or SEEE4647_RS32695)

7. Glutathione:poly(4-glutamyl-cysteinyl)glycine 4-glutamylcysteinyltransferase
   (gamma-Glutamylcysteine)n-glycine + Reduced glutathione <-> [Glu(-Cys)]n+1-Gly + Glycine  (cytosol)
   Genes: WP_000805107.1

8. (5-L-Glutamyl)-L-Amino-Acid 5-Glutamyltransferase (Cyclizing), EC 2.3.2.4
   gamma-L-Glutamyl-L-cysteine -> 5-oxoprolinate + L-cysteine  (cytosol)
   Genes: WP_001219167.1

9. 5-Oxoproline Amidohydrolase (ATP-Hydrolysing) (Ir), EC 3.5.2.9
   5-oxoprolinate + ATP + 2 H2O -> ADP + L-glutamate + H+ + phosphate  (cytosol)
   Genes: SEEE4647_RS34385 or WP_000105553.1

10. (5-Glutamyl)-peptide:amino-acid 5-glutamyltransferase, EC 2.3.2.2
   L-3-Cyanoalanine + L-glutamate + H+ <-> gamma-Glutamyl-beta-cyanoalanine + H2O  (cytosol)
   Genes: SEEE4647_RS31480

11. (5-Glutamyl)-peptide:amino-acid 5-glutamyltransferase, EC 2.3.2.2
   L-3-Cyanoalanine + L-glutamate + 2 H+ -> gamma-Glutamyl-3-aminopropiononitrile + CO2 + H2O  (cytosol)
   Genes: SEEE4647_RS31480

12. Gamma-glutamyltransferase, EC 2.3.2.2
   L-cysteinylglycine + L-glutamate -> Reduced glutathione + H2O  (cytosol)
   Genes: SEEE4647_RS31480

13. trypanothione:hydroperoxide oxidoreductase
   N1,N8-Bis(glutathionyl)spermidine + Hydroperoxide <-> H2O + ROH + Trypanothione disulfide  (cytosol)
   Genes: WP_001068686.1 or WP_000152297.1